One subsystem of draftMeliloti (diCenzo-GC/Tn-Core), a genome-scale metabolic model of an organism or community that the file does not name: 8 reactions and 14 genes.
The model file names no subsystems; reactions are grouped by the subsystem or pathway that their identifiers have in BiGG, VMH, KEGG or MetaCyc, so a group may be only a fragment of its pathway.

1. trypanothione:hydroperoxide oxidoreductase, EC 1.11.1.15
   ROOH + TSH ⇌ H2O + ROH + TSST  (cytosol)
   Genes: smc00072
   Note: PROTEIN_ASSOCIATION:smc00072

2. 5 oxo L proline amidohydrolase ATP hydrolysing, EC 3.5.2.9
   ATP + 2 H2O + 5-Oxoproline → H+ + ADP + Phosphate + L-Glutamate  (cytosol)
   Genes: smc01802
   Note: PROTEIN_ASSOCIATION:smc01802

3. L-Glutamate:L-cysteine gamma-ligase (ADP-forming), EC 6.3.2.2
   ATP + L-Glutamate + L-Cysteine → H+ + gamma-Glutamylcysteine + ADP + Phosphate  (cytosol)
   Genes: smc00825
   Note: PROTEIN_ASSOCIATION:smc00825

4. gamma-L-Glutamyl-L-cysteine:glycine ligase (ADP-forming), EC 6.3.2.3
   ATP + Glycine + gamma-Glutamylcysteine → H+ + ADP + Phosphate + GSH  (cytosol)
   Genes: smc00419 or smb21586
   Note: PROTEIN_ASSOCIATION:(smc00419 or smb21586)

5. glutathione gamma glutamylaminopeptidase, EC 2.3.2.2, 3.4.19.13
   GSH + H2O ⇌ L-Glutamate + Cys-Gly  (cytosol)
   Genes: smb20585
   Note: PROTEIN_ASSOCIATION:smb20585

6. L cysteinylglycine dipeptidase, EC 3.4.11.1, 3.4.11.2, 3.4.11.23
   H2O + Cys-Gly ⇌ Glycine + L-Cysteine  (cytosol)
   Genes: (smc00298 or smb21002) or smc00585 or smc02370 or smc02825
   Note: PROTEIN_ASSOCIATION:((smc00298 or smb21002) or smc00585 or smc02370 or smc02825)

7. glutathione:NADP+ oxidoreductase, EC 1.6.4.2, 1.8.1.7
   2 GSH + NADP ⇌ H+ + NADPH + Oxidized glutathione  (cytosol)
   Genes: smc00154
   Note: PROTEIN_ASSOCIATION:smc00154

8. Thiosulfate:thiol sulfurtransferase, EC 2.8.1.3
   2 GSH + H2S2O3 ⇌ H+ + Sulfite + H2S + Oxidized glutathione  (cytosol)
   Genes: smc00529 or smc00277
   Note: PROTEIN_ASSOCIATION:(smc00529 or smc00277)

Subsystem: Glutathione metabolism